Path2Models BMID000000142581: Phenylalanine, tyrosine and tryptophan biosynthesis
Organism: Listeria monocytogenes SLCC2372
29 reactions and 21 genes.
The model assigns no subsystems; reactions are grouped by the KEGG pathway of their KEGG reaction, so a group may be only a fragment of its pathway. Arrows are two-way because the pipeline did not curate directions.

reaction | equation | compartment | EC | gene rule | PMID
MNXR5139_i: L-serine hydro-lyase [adding 1-C-(indol-3-yl)glycerol 3-phosphate; L-tryptophan and glyceraldehyde-3-phosphate-forming] | H2O + D-glyceraldehyde 3-phosphate + L-tryptophan zwitterion ⇌ L-serine + (1S,2R)-1-C-(indol-3-yl)glycerol 3-phosphate(2-) | intracellular | 4.2.1.20 | LMOSLCC2372_1692 or LMOSLCC2372_1693 | -
MNXR5141_i: (1S,2R)-1-C-(indol-3-yl)glycerol 3-phosphate D-glyceraldehyde-3-phosphate-lyase | indole + D-glyceraldehyde 3-phosphate ⇌ (1S,2R)-1-C-(indol-3-yl)glycerol 3-phosphate(2-) | intracellular | 4.1.2.8, 4.2.1.20 | LMOSLCC2372_1692 | -
MNXR3091_i: 1-(2-Carboxyphenylamino)-1-deoxy-D-ribulose-5-phosphate carboxy-lyase(cyclizing) | H(+) + 1-(2-carboxylatophenylamino)-1-deoxy-D-ribulose 5-phosphate(3-) ⇌ CO(2) + H2O + (1S,2R)-1-C-(indol-3-yl)glycerol 3-phosphate(2-) | intracellular | 4.1.1.48 | LMOSLCC2372_1695 | -
MNXR4404_i: prephenate hydro-lyase (decarboxylating; phenylpyruvate-forming) | H(+) + prephenate ⇌ CO(2) + H2O + keto-phenylpyruvate | intracellular | 1.3.1.12, 4.2.1.51, 4.2.1.91 | LMOSLCC2372_1598 | -
MNXR8552_i: L-arogenate hydro-lyase (decarboxylating; L-phenylalanine-forming) | H(+) + L-arogenate(1-) ⇌ CO(2) + H2O + L-phenylalanine | intracellular | 4.2.1.51, 4.2.1.91 | LMOSLCC2372_1598 | -
MNXR4402_i: Prephenate:NAD+ oxidoreductase(decarboxylating) | prephenate + NAD(+) ⇌ NADH(2-) + CO(2) + 3-(4-hydroxyphenyl)pyruvate | intracellular | 1.3.1.12, 1.3.1.43, 1.3.1.52 | LMOSLCC2372_1990 | -
MNXR32524_i: L-tyrosine:2-oxoglutarate aminotransferase | 2-oxoglutarate + L-tyrosine zwitterion ⇌ 3-(4-hydroxyphenyl)pyruvate + L-glutamate | intracellular | 2.6.1.1, 2.6.1.5, 2.6.1.57, 2.6.1.9 | LMOSLCC2372_1963 or LMOSLCC2372_1991 | -
MNXR4403_i: Prephenate:NADP+ oxidoreductase(decarboxylating) | CO(2) + 3-(4-hydroxyphenyl)pyruvate + NADPH ⇌ NADP(+) + prephenate | intracellular | 1.3.1.13, 1.3.1.43 | LMOSLCC2372_1990 | -
MNXR55917_i: Shikimate:NADP+ 3-oxidoreductase | H(+) + NADPH + 3-Dehydroshikimate ⇌ NADP(+) + shikimate | intracellular | 1.1.1.25, 1.1.1.282 | LMOSLCC2372_0498 or LMOSLCC2372_1552 or LMOSLCC2372_2304 | -
MNXR4842_i: ATP:shikimate 3-phosphotransferase | H(+) + 3-phosphoshikimate + ADP ⇌ ATP + shikimate | intracellular | 2.7.1.71 | LMOSLCC2372_1815 | -
MNXR59365_i: Shikimate:pyrroloquinoline-quinone 3-oxidoreductase | 3-Dehydroshikimate + pyrroloquinoline quinol(3-) ⇌ pyrroloquinoline quinone + shikimate | intracellular | 1.1.5.8, 1.1.99.25 | LMOSLCC2372_0498 or LMOSLCC2372_1552 or LMOSLCC2372_2304 | -
MNXR56274_i: shikimate:NAD+ 3-oxidoreductase | H(+) + NADH(2-) + 3-Dehydroshikimate ⇌ shikimate + NAD(+) | intracellular | 1.1.1.-, 1.1.1.25, 1.1.1.282 | LMOSLCC2372_0498 or LMOSLCC2372_1552 or LMOSLCC2372_2304 | -
MNXR7121_i: L-phenylalanine:NAD+ oxidoreductase (deaminating) | H2O + NAD(+) + L-phenylalanine ⇌ H(+) + NADH(2-) + NH4(+) + keto-phenylpyruvate | intracellular | 1.4.1.20, 1.4.1.9 | LMOSLCC2372_1963 or LMOSLCC2372_1991 | -
MNXR729_i: chorismate pyruvate-lyase (amino-accepting; anthranilate-forming) | H(+) + anthranilate + H2O + pyruvate ⇌ NH4(+) + chorismate(2-) | intracellular | 4.1.3.27 | LMOSLCC2372_1697 or LMOSLCC2372_1698 | -
MNXR1160_i: 5-O-(1-Carboxyvinyl)-3-phosphoshikimate phosphate-lyase (chorismate-forming) | chorismate(2-) + phosphate ⇌ 5-O-(1-carboxylatovinyl)-3-phosphonatoshikimate | intracellular | 4.2.3.5 | LMOSLCC2372_1994 | -
MNXR4464_i: Phosphoenolpyruvate:3-phosphoshikimate 5-O-(1-carboxyvinyl)-transferase | 3-phosphoshikimate + phosphoenolpyruvate ⇌ 5-O-(1-carboxylatovinyl)-3-phosphonatoshikimate + phosphate | intracellular | 2.5.1.19 | LMOSLCC2372_1989 | -
MNXR32743_i: Chorismate pyruvate-lyase (amino-accepting) | H(+) + anthranilate + pyruvate + L-glutamate ⇌ chorismate(2-) + L-glutamine zwitterion | intracellular | 4.1.3.27 | LMOSLCC2372_1697 or LMOSLCC2372_1698 | -
MNXR1159_i: Chorismate pyruvatemutase | chorismate(2-) ⇌ prephenate | intracellular | 5.4.99.5 | LMOSLCC2372_1665 or LMOSLCC2372_1992 | -
MNXR10200_i: L-Phenylalanine:oxygen oxidoreductase (deaminating) | H2O + dioxygen + L-phenylalanine ⇌ NH4(+) + keto-phenylpyruvate + hydrogen peroxide | intracellular | 1.4.3.2 | LMOSLCC2372_1963 or LMOSLCC2372_1991 | -
MNXR14134_i: L-Tyrosine:oxygen oxidoreductase (deaminating) | H(+) + H2O + dioxygen + L-tyrosine zwitterion ⇌ H(+) + NH4(+) + 3-(4-hydroxyphenyl)pyruvate + hydrogen peroxide | intracellular | 1.4.3.2 | LMOSLCC2372_1963 or LMOSLCC2372_1991 | -
MNXR18726_i: L-tyrosine:pyruvate aminotransferase | pyruvate + L-tyrosine zwitterion ⇌ 3-(4-hydroxyphenyl)pyruvate + L-alanine zwitterion | intracellular | 2.6.1.58 | LMOSLCC2372_1963 or LMOSLCC2372_1991 | -
MNXR8072_i: L-phenylalanine:pyruvate aminotransferase | pyruvate + L-phenylalanine ⇌ keto-phenylpyruvate + L-alanine zwitterion | intracellular | 2.6.1.58 | LMOSLCC2372_1963 or LMOSLCC2372_1991 | -
MNXR32168_i: L-Phenylalanine:2-oxoglutarate aminotransferase | 2-oxoglutarate + L-phenylalanine ⇌ keto-phenylpyruvate + L-glutamate | intracellular | 2.6.1.1, 2.6.1.24, 2.6.1.42, 2.6.1.5, 2.6.1.57, 2.6.1.58, 2.6.1.60, 2.6.1.7, 2.6.1.9 | LMOSLCC2372_1991 or LMOSLCC2372_1963 | -
MNXR5140_i: L-serine hydro-lyase (adding indole; L-tryptophan-forming) | H2O + L-tryptophan zwitterion ⇌ indole + L-serine | intracellular | 4.2.1.122, 4.2.1.20 | LMOSLCC2372_1693 or LMOSLCC2372_1692 | -
MNXR1486_i: Phosphoenolpyruvate:D-erythrose-4-phosphate C-(1-carboxyvinyl)transferase (phosphate hydrolysing, 2-carboxy-2-oxoethyl-forming) | H2O + D-erythrose 4-phosphate(2-) + phosphoenolpyruvate ⇌ 7-phospho-2-dehydro-3-deoxy-D-arabino-heptonate + phosphate | intracellular | 2.5.1.54, 4.1.2.15 | LMOSLCC2372_1665 | -
MNXR1594_i: 2-Dehydro-3-deoxy-D-arabino-heptonate 7-phosphate phosphate-lyase (cyclyzing) | (-)-3-dehydroquinate + phosphate ⇌ 7-phospho-2-dehydro-3-deoxy-D-arabino-heptonate | intracellular | 4.2.3.4, 4.6.1.3 | LMOSLCC2372_1993 | -
MNXR55047_i: N-(5-Phospho-D-ribosyl)anthranilate:pyrophosphate phosphoribosyl-transferase | anthranilate + 5-phosphoribosyl diphosphate ⇌ diphosphate(3-) + N-(5-phosphonato-beta-D-ribosyl)anthranilate | intracellular | 2.4.2.18 | LMOSLCC2372_1696 | -
MNXR4422_i: N-(5-Phospho-beta-D-ribosyl)anthranilate ketol-isomerase | N-(5-phosphonato-beta-D-ribosyl)anthranilate ⇌ 1-(2-carboxylatophenylamino)-1-deoxy-D-ribulose 5-phosphate(3-) | intracellular | 5.3.1.24 | LMOSLCC2372_1694 | -
MNXR55233_i: 3-Dehydroquinate hydro-lyase | H2O + 3-Dehydroshikimate ⇌ (-)-3-dehydroquinate | intracellular | 4.2.1.10 | LMOSLCC2372_0499 | -